# De Novo Triacylglycerol Biosynthesis TG(8:0/a-15:0/i-22:0) (SMP0037428, PW038331)

Organism: Homo sapiens
Category: Metabolic

## Summary
A triglyceride (TG, triacylglycerol, TAG, or triacylglyceride) is an ester derived from glycerol and three fatty acids. Triglycerides are the main constituents of body fat in humans and other animals, as well as vegetable fat. They are also present in the blood to enable the bidirectional transference of adipose fat and blood glucose from the liver, and are a major component of human skin oils. (Wikipedia) De novo biosynthesis of triglycerides is also known as the phosphatidic acid pathway, and it is mainly associated with the liver and adipose tissue. All membrane-localized enzymes are coloured dark green in the image. First, dihydroxyacetone phosphate (or glycerone phosphate) from glycolysis is used by the cytosolic enzyme glycerol-3-phosphate dehydrogenase [NAD(+)] to synthesize sn-glycerol 3-phosphate. Second, the mitochondrial outer membrane enzyme glycerol-3-phosphate acyltransferase esterifies an acyl-group to the sn-1 position of sn-glycerol 3-phosphate to form 1-acyl-sn-glycerol 3-phosphate (lysophosphatidic acid or LPA). The next three steps are localized to the endoplasmic reticulum membrane. The enzyme 1-acyl-sn-glycerol-3-phosphate acyltransferase converts LPA into phosphatidic acid (1,2-diacyl-sn-glycerol 3-phosphate) by esterifying an acyl-group to the sn-2 position of the glycerol backbone. Next, magnesium-dependent phosphatidate phosphatase catalyzes the conversion of phosphatidic acid into diacylglycerol. Last, the enzyme diacylglycerol O-acyltransferase synthesizes triacylglycerol from diacylglycerol and a fatty acyl-CoA.

## Reactions and transport
1. NADH + Dihydroxyacetone phosphate + Hydrogen Ion => NAD + Glycerol 3-phosphate; enzyme: Glycerol-3-phosphate dehydrogenase [NAD(+)], cytoplasmic (GPD1)
2. Octanoyl-CoA + Glycerol 3-phosphate => Coenzyme A + LPA(8:0/0:0); enzyme: Glycerol-3-phosphate acyltransferase 1, mitochondrial (GPAM)
3. LPA(8:0/0:0) + Anteisopentadecanoyl-CoA => Coenzyme A + PA(8:0/a-15:0); enzyme: 1-acyl-sn-glycerol-3-phosphate acyltransferase alpha (AGPAT1)
4. Water + PA(8:0/a-15:0) => DG(8:0/a-15:0/0:0) + Phosphate; enzyme: Phosphatidate phosphatase LPIN1 (LPIN1)
5. DG(8:0/a-15:0/0:0) + Isodocosanoyl-CoA => Coenzyme A + TG(8:0/a-15:0/i-22:0); enzyme: Diacylglycerol O-acyltransferase 1 (DGAT1)

## Linked pathways
Glycolysis via Dihydroxyacetone phosphate

## Proteins
Glycerol-3-phosphate acyltransferase 1, mitochondrial (GPAM, Q9HCL2); Glycerol-3-phosphate dehydrogenase [NAD(+)], cytoplasmic (GPD1, P21695); 1-acyl-sn-glycerol-3-phosphate acyltransferase alpha (AGPAT1, Q99943); Diacylglycerol O-acyltransferase 1 (DGAT1, O75907); Phosphatidate phosphatase LPIN1 (LPIN1, Q14693)

## Metabolites
Anteisopentadecanoyl-CoA; Coenzyme A; DG(8:0/a-15:0/0:0); Dihydroxyacetone phosphate; Glycerol 3-phosphate; Hydrogen Ion; Isodocosanoyl-CoA; LPA(8:0/0:0); NAD; NADH; Octanoyl-CoA; PA(8:0/a-15:0); Phosphate; TG(8:0/a-15:0/i-22:0); Water

## References
PMID 18238778, PMID 21873652, PMID 16214399, PMID 8944226, PMID 24549054, PMID 7772607, PMID 14702039, PMID 17974005